Path2Models BMID000000140562: Lysine biosynthesis
Organism: Geobacter sulfurreducens (strain ATCC 51573 / DSM 12127 / PCA)
16 reactions and 23 genes.
The model assigns no subsystems; reactions are grouped by the KEGG pathway of their KEGG reaction, so a group may be only a fragment of its pathway. Arrows are two-way because the pipeline did not curate directions.

- ATP + L-aspartate(1-) <-> 4-phosphonato-L-aspartic acid(2-) + ADP in the intracellular. ATP:L-aspartate 4-phosphotransferase (EC 2.7.2.4), encoded by GSU1799 or MetaCyc_GH27_1824_MONOMER.
- H(+) + 4-phosphonato-L-aspartic acid(2-) + NADPH <-> L-aspartate 4-semialdehyde + NADP(+) + phosphate in the intracellular. L-Aspartate-4-semialdehyde:NADP+ oxidoreductase (phosphorylating) (EC 1.2.1.11), encoded by GSU2878 or MetaCyc_GH27_2919_MONOMER.
- H(+) + NADH(2-) + L-aspartate 4-semialdehyde <-> L-homoserine zwitterion + NAD(+) in the intracellular. L-Homoserine:NAD+ oxidoreductase (EC 1.1.1.3), encoded by GSU1693.
- H(+) + L-aspartate 4-semialdehyde + NADPH <-> L-homoserine zwitterion + NADP(+) in the intracellular. L-homoserine:NADP+ oxidoreductase (EC 1.1.1.3), encoded by GSU1693 or MetaCyc_GH27_1710_MONOMER.
- H(+) + NADPH + (S)-2,3-dihydrodipicolinate <-> (S)-2,3,4,5-tetrahydrodipicolinate(2-) + NADP(+) in the intracellular. 2,3,4,5-Tetrahydrodipicolinate:NADP+ oxidoreductase (EC 1.3.1.26), encoded by GSU0160.
- H(+) + H2O + (S)-2,3,4,5-tetrahydrodipicolinate(2-) + L-glutamate <-> 2-oxoglutarate + (2S,6S)-2,6-diaminopimelic acid dizwitterion in the intracellular. LL-2,6-diaminoheptanedioate:2-oxoglutarate aminotransferase (EC 2.6.1.83), encoded by GSU0162 or MetaCyc_GH27_168_MONOMER.
- (2S,6S)-2,6-diaminopimelic acid dizwitterion <-> meso-2,6-diaminopimelic acid dizwitterion in the intracellular. LL-2,6-Diaminoheptanedioate 2-epimerase (EC 5.1.1.7), encoded by GSU0531 or MetaCyc_GH27_536_MONOMER.
- H(+) + meso-2,6-diaminopimelic acid dizwitterion <-> CO(2) + L-lysinium(1+) in the intracellular. meso-2,6-diaminoheptanedioate carboxy-lyase (L-lysine-forming) (EC 4.1.1.20), encoded by GSU0158 or MetaCyc_GH27_164_MONOMER.
- H2O + L-saccharopine + NAD(+) <-> H(+) + NADH(2-) + 2-oxoglutarate + L-lysinium(1+) in the intracellular. N6-(L-1,3-Dicarboxypropyl)-L-lysine:NAD+ oxidoreductase (L-lysine-forming) (EC 1.5.1.7), encoded by GSU2539 or MetaCyc_GH27_2572_MONOMER.
- H2O + 2-oxoglutarate + acetyl-CoA(4-) <-> H(+) + (2R)-homocitrate + CoA in the intracellular. acetyl-CoA:2-oxoglutarate C-acetyltransferase (thioester-hydrolysing, carboxymethyl forming) (EC 2.3.3.14, 4.1.3.21), encoded by GSU0937 or MetaCyc_GH27_946_MONOMER.
- H2O + but-1-ene-1,2,4-tricarboxylate <-> (2R)-homocitrate in the intracellular. 2-Hydroxybutane-1,2,4-tricarboxylate hydro-lyase (EC 4.2.1.114, 4.2.1.36, 4.2.1.79), encoded by GSU0846 or GSU2445.
- H(+) + NADH(2-) + (S)-2,3-dihydrodipicolinate <-> (S)-2,3,4,5-tetrahydrodipicolinate(2-) + NAD(+) in the intracellular. 2,3,4,5-Tetrahydrodipicolinate:NAD+ oxidoreductase (EC 1.3.1.26), encoded by GSU0160.
- H(+) + H2O + (S)-2,3,4,5-tetrahydrodipicolinate(2-) <-> (S)-2-amino-6-oxopimelate in the intracellular. R04336 (EC 3.5.99.-), no gene assigned.
- H(+) + UDP-N-acetylmuramoyl-L-alanyl-D-gamma-glutamyl-meso-2,6-diaminoheptanedioate(4-) + ADP + phosphate <-> ATP + meso-2,6-diaminopimelic acid dizwitterion + UDP-N-acetylmuramoyl-L-alanyl-D-glutamate(4-) in the intracellular. UDP-N-acetylmuramoyl-L-alanyl-D-glutamate:(L)-meso-2,6-diaminoheptanedioate gamma-ligase (ADP-forming) (EC 6.3.2.13), encoded by GSU3074 or MetaCyc_GH27_3113_MONOMER.
- pyruvate + L-aspartate 4-semialdehyde <-> H(+) + H2O + (4S)-4-hydroxy-2,3,4,5-tetrahydro-(2S)-dipicolinate in the intracellular. L-aspartate-4-semialdehyde hydro-lyase [adding pyruvate and cyclizing; (2S,4S)-4-hydroxy-2,3,4,5-tetrahydrodipicolinate-forming] (EC 4.3.3.-, 4.3.3.7), encoded by GSU0159 or MetaCyc_GH27_165_MONOMER.
- H(+) + UDP-N-acetylmuramoyl-L-alanyl-D-glutamyl-6-carboxy-L-lysyl-D-alanyl-D-alanine + ADP + phosphate <-> UDP-N-acetylmuramoyl-L-alanyl-D-gamma-glutamyl-meso-2,6-diaminoheptanedioate(4-) + ATP + D-alanyl-D-alanine in the intracellular. UDP-N-acetylmuramoyl-L-alanyl-D-glutamyl-meso-2,6-diaminoheptanedioate:D-alanyl-D-alanine ligase(ADP-forming) (EC 6.3.2.10, 6.3.2.15), no gene assigned.